One subsystem of Path2Models BMID000000141039, a genome-scale metabolic model of Agrobacterium sp. (strain H13-3): 18 reactions and 18 genes.
The model assigns no subsystems; reactions are grouped by the KEGG pathway of their KEGG reaction, so a group may be only a fragment of its pathway. Arrows are two-way because the pipeline did not curate directions.

1. Pyridoxamine-5'-phosphate:oxygen oxidoreductase (deaminating), EC 1.4.3.5
   H2O + pyridoxamine 5'-phosphate(1-) + dioxygen <=> NH4(+) + pyridoxal 5'-phosphate + hydrogen peroxide  (intracellular)
   Genes: AGROH133_04376 or MetaCyc_GH59_2078_MONOMER or MetaCyc_GH59_704_MONOMER

2. Pyridoxamine:oxygen oxidoreductase (deaminating), EC 1.4.3.5
   H2O + dioxygen + pyridoxaminium(1+) <=> NH4(+) + hydrogen peroxide + pyridoxal  (intracellular)
   Genes: AGROH133_04376

3. ATP:pyridoxal 5'-phosphotransferase, EC 2.7.1.35
   H(+) + pyridoxal 5'-phosphate + ADP <=> ATP + pyridoxal  (intracellular)
   Genes: AGROH133_08461 or MetaCyc_GH59_2429_MONOMER

4. Pyridoxine:oxygen oxidoreductase (deaminating), EC 1.1.3.12, 1.4.3.5
   dioxygen + pyridoxine <=> hydrogen peroxide + pyridoxal  (intracellular)
   Genes: AGROH133_04376

5. Pyridoxine:NADP+ 4-oxidoreductase, EC 1.1.1.65
   H(+) + pyridoxal + NADPH <=> pyridoxine + NADP(+)  (intracellular)
   Genes: AGROH133_04376

6. ATP:pyridoxine 5'-phosphotransferase, EC 2.7.1.-, 2.7.1.35
   H(+) + pyridoxine 5'-phosphate(2-) + ADP <=> ATP + pyridoxine  (intracellular)
   Genes: AGROH133_08461

7. pyridoxine-5'-phosphate phosphohydrolase, EC 3.1.3.74
   H2O + pyridoxine 5'-phosphate(2-) <=> pyridoxine + phosphate  (intracellular)
   Genes: AGROH133_08461

8. pyridoxal-5'-phosphate phosphohydrolase, EC 3.1.3.74
   pyridoxal + phosphate <=> pyridoxal 5'-phosphate + H2O  (intracellular)
   Genes: AGROH133_08461

9. Pyridoxine 5-phosphate:oxygen oxidoreductase, EC 1.4.3.5
   dioxygen + pyridoxine 5'-phosphate(2-) <=> pyridoxal 5'-phosphate + hydrogen peroxide  (intracellular)
   Genes: AGROH133_04376 or MetaCyc_GH59_4901_MONOMER or MetaCyc_GH59_5317_MONOMER or MetaCyc_GH59_2078_MONOMER or MetaCyc_GH59_704_MONOMER

10. ATP:pyridoxal 5'-phosphotransferase, EC 2.7.1.35
   H(+) + pyridoxamine 5'-phosphate(1-) + ADP <=> ATP + pyridoxaminium(1+)  (intracellular)
   Genes: AGROH133_08461 or MetaCyc_GH59_2429_MONOMER

11. pyridoxamine-5'-phosphate phosphohydrolase, EC 3.1.3.74
   H2O + pyridoxamine 5'-phosphate(1-) <=> pyridoxaminium(1+) + phosphate  (intracellular)
   Genes: AGROH133_08461

12. pyridoxine 5'-phosphate synthase, EC 2.6.99.2
   H(+) + 2 H2O + pyridoxine 5'-phosphate(2-) + phosphate <=> 3-ammonio-2-oxopropyl phosphate(1-) + 1-deoxy-D-xylulose 5-phosphate(2-)  (intracellular)
   Genes: AGROH133_07263 or MetaCyc_GH59_1975_MONOMER

13. R07406, EC 1.1.1.262
   2 H(+) + (2S)-2-amino-3-oxo-4-(phosphonatooxy)butanoate <=> 3-ammonio-2-oxopropyl phosphate(1-) + CO(2)  (intracellular)

14. O-Phospho-4-hydroxy-L-threonine phospho-lyase (adding water), EC 4.2.3.1
   H2O + 4-(phosphonooxy)-L-threonine <=> 4-hydroxy-L-threonine + phosphate  (intracellular)
   Genes: AGROH133_04462

15. NAD-dependent threonine 4-phosphate dehydrogenase, EC 1.1.1.262
   2 H(+) + NADH(2-) + (2S)-2-amino-3-oxo-4-(phosphonatooxy)butanoate <=> 4-(phosphonooxy)-L-threonine + NAD(+)  (intracellular)
   Genes: AGROH133_05224 or AGROH133_12332 or MetaCyc_GH59_4004_MONOMER or MetaCyc_GH59_1047_MONOMER

16. 4-phospho-D-erythronate:NAD+ 2-oxidoreductase, EC 1.1.1.290
   H(+) + NADH(2-) + (R)-3-hydroxy-2-oxo-4-(phosphonatoooxy)butanoate <=> 4-O-phosphonato-D-erythronate(3-) + NAD(+)  (intracellular)
   Genes: MetaCyc_GH59_3863_MONOMER

17. D-erythrose 4-phosphate:NAD+ oxidoreductase, EC 1.2.1.72
   H2O + D-erythrose 4-phosphate(2-) + NAD(+) <=> 2 H(+) + NADH(2-) + 4-O-phosphonato-D-erythronate(3-)  (intracellular)
   Genes: MetaCyc_GH59_3894_MONOMER

18. O-Phospho-4-hydroxy-L-threonine:2-oxoglutarate aminotransferase, EC 2.6.1.52
   2-oxoglutarate + 4-(phosphonooxy)-L-threonine <=> (R)-3-hydroxy-2-oxo-4-(phosphonatoooxy)butanoate + L-glutamate  (intracellular)
   Genes: AGROH133_12002 or MetaCyc_GH59_3864_MONOMER

Genes: AGROH133_04376, MetaCyc_GH59_2078_MONOMER, MetaCyc_GH59_704_MONOMER, AGROH133_08461, MetaCyc_GH59_2429_MONOMER, AGROH133_04462, AGROH133_05224, AGROH133_12332, MetaCyc_GH59_4004_MONOMER, MetaCyc_GH59_1047_MONOMER, AGROH133_12002, MetaCyc_GH59_3864_MONOMER, MetaCyc_GH59_4901_MONOMER, MetaCyc_GH59_5317_MONOMER, AGROH133_07263, MetaCyc_GH59_1975_MONOMER, MetaCyc_GH59_3863_MONOMER, MetaCyc_GH59_3894_MONOMER

Subsystem: Vitamin B6 metabolism